communityA_1414720_3_modelXA_1469948_3_model (LuisSoares/MMinte): Reactions with no subsystem (part 11 of 12)
Organism: Clostridium saudiense
2163 reactions and 1299 genes.

- ATP + beta Alanine + Pantoate => PPi + AMP + 2 H + PAN in the cytosol_0. Pantoate beta alanine ligase AMP forming, encoded by fig|1469948.3.peg.1694.
- ATP + PAN <=> ADP + H + 4 phosphopantothenate in the cytosol_0. ATP pantothenate 4 phosphotransferase, encoded by fig|1469948.3.peg.2536.
- O2 + L Aspartate => H2O2 + H + Iminoaspartate in the cytosol_0. L aspartate oxygen oxidoreductase, encoded by fig|1469948.3.peg.3609.
- NAD + Prephenate => NADH + CO2 + p hydroxyphenylpyruvate in the cytosol_0. Prephenate NAD oxidoreductasedecarboxylating, encoded by fig|1469948.3.peg.985.
- NADP + Prephenate => NADPH + CO2 + p hydroxyphenylpyruvate in the cytosol_0. Prephenate NADP oxidoreductasedecarboxylating, encoded by fig|1469948.3.peg.985.
- H + Prephenate => H2O + CO2 + Phenylpyruvate in the cytosol_0. prephenate hydro lyase decarboxylating phenylpyruvate forming, encoded by (fig|1469948.3.peg.738) or (fig|1469948.3.peg.2241).
- NADP + CoA + 3 Oxopropanoate <=> NADPH + H + Malonyl CoA in the cytosol_0. 3 oxopropanoate NADP oxidoreductase CoA malonylating, encoded by fig|1469948.3.peg.1457.
- ATP + Acetyl CoA + H2CO3 <=> ADP + Phosphate + H + Malonyl CoA in the cytosol_0. Acetyl CoA carbon dioxide ligase ADP forming, encoded by fig|1469948.3.peg.2171.
- 15 NADPH + Acetyl CoA + 22 H + 8 Malonyl CoA => 7 H2O + 15 NADP + 9 CoA + 8 CO2 + octadecenoate in the cytosol_0. b ketoacyl synthetase n C18 1, encoded by unknown gene.
- NH3 + Pyruvate + FADH2 => H2O + FAD + H + D Alanine in the cytosol_0. D Amino acid dehydrogenase, encoded by unknown gene.
- L Lysine + H => CO2 + Cadaverine in the cytosol_0. L lysine carboxy lyase cadaverine forming, encoded by (fig|1469948.3.peg.3621) or (fig|1469948.3.peg.3052).
- H + meso 2 6 Diaminopimelate <=> CO2 + L Lysine in the cytosol_0. meso 2 6 diaminoheptanedioate carboxy lyase L lysine forming, encoded by (fig|1469948.3.peg.482) or (fig|1469948.3.peg.1158).
- H2S + O Succinyl L homoserine => Succinate + Homocysteine in the cytosol_0. O4 succinyl L homoserine hydrogen sulfide S 3 amino 3 carboxypropyltransferase, encoded by (fig|1469948.3.peg.1010) or (fig|1469948.3.peg.567) or (fig|1469948.3.peg.2064).
- H2S + O Acetyl L homoserine => Acetate + Homocysteine in the cytosol_0. O acetyl L homoserine hydrogen sulfide S 3 amino 3 carboxypropyltransferase, encoded by (fig|1469948.3.peg.1010) or (fig|1469948.3.peg.567) or (fig|1469948.3.peg.2064).
- 2 Oxoglutarate + H + Isochorismate => CO2 + Pyruvate + SHCHC in the cytosol_0. menaquinone biosynthesis protein related, encoded by unknown gene.
- SHCHC => H2O + Succinylbenzoate in the cytosol_0. 1R 6R 6 hydroxy 2 succinylcyclohexa 2 4 diene 1 carboxylate hydrolyase 2 succinylbenzoate forming, encoded by unknown gene.
- ATP + CoA + Succinylbenzoate => PPi + AMP + H + Succinylbenzoyl CoA in the cytosol_0. O Succinylbenzoate CoA ligase AMP forming, encoded by unknown gene.
- Succinylbenzoyl CoA => CoA + 1 4 Dihydroxy 2 naphthoate in the cytosol_0. O Succinylbenzoyl CoA 1 4 dihydroxy 2 naphthoate lyase, encoded by unknown gene.
- NAD + CoA + 4MOP => NADH + CO2 + Isovaleryl CoA in the cytosol_0. 4 methyl 2 oxopentanoate NAD oxidoreductase CoA mehtylpropanoylating, encoded by unknown gene.
- Oxaloacetate + H => CO2 + Pyruvate in the cytosol_0. oxaloacetate carboxy lyase pyruvate forming, encoded by ((fig|1469948.3.peg.2172) or (fig|1469948.3.peg.950)) or ((fig|1469948.3.peg.4315) or (fig|1469948.3.peg.1019) or (fig|1469948.3.peg.42)).
- H2O + Acetyl CoA + Oxaloacetate => CoA + H + Citrate in the cytosol_0. acetyl CoA oxaloacetate C acetyltransferase thioester hydrolysing, encoded by ((fig|1469948.3.peg.2568) or (fig|1469948.3.peg.970)) or ((fig|1469948.3.peg.3615) or (fig|1469948.3.peg.3790)).
- Citrate <=> Isocitrate in the cytosol_0. citrate hydroxymutase, encoded by unknown genes and (fig|1469948.3.peg.1778).
- NADP + Isocitrate <=> NADPH + H + Oxalosuccinate in the cytosol_0. Isocitrate NADP oxidoreductase, encoded by fig|1469948.3.peg.999.
- H + Oxalosuccinate => CO2 + 2 Oxoglutarate in the cytosol_0. oxalosuccinate carboxy lyase 2 oxoglutarate forming, encoded by fig|1469948.3.peg.999.
- Isocitrate <=> H2O + cis Aconitate in the cytosol_0. isocitrate hydro lyase cis aconitate forming, encoded by unknown gene and (fig|1469948.3.peg.1778).
- Citrate <=> H2O + cis Aconitate in the cytosol_0. citrate hydro lyase cis aconitate forming, encoded by unknown gene and (fig|1469948.3.peg.1778).
- NAD + CoA + 3MOP => NADH + CO2 + 2 Methylbutyryl CoA in the cytosol_0. S 3 methyl 2 oxopentanoate NAD 2 oxidoreductase CoA methylbutanoylating, encoded by unknown gene.
- L Threonine => NH3 + 2 Oxobutyrate in the cytosol_0. L threonine ammonia lyase 2 oxobutanoate forming, encoded by fig|1469948.3.peg.1219.
- NADH + CO2 + 2 Oxobutyrate <=> NAD + D erythro 3 Methylmalate in the cytosol_0. 2R 3S 3 methylmalate NAD oxidoreductase, encoded by fig|1469948.3.peg.1058.
- 2 Oxobutyrate + 2 Hydroxyethyl ThPP <=> TPP + 2 Aceto 2 hydroxybutanoate in the cytosol_0. S 2 Aceto 2 hydroxybutanoate pyruvate lyase carboxylating, encoded by ((fig|1469948.3.peg.1060) or (fig|1469948.3.peg.1434) or (fig|1469948.3.peg.3910)) and ((fig|1469948.3.peg.1432) or (fig|1469948.3.peg.1433)).
- ATP + Thiamin <=> AMP + TPP + H in the cytosol_0. ATP thiamine diphosphotransferase, encoded by fig|1469948.3.peg.1467.
- 2 Aceto 2 hydroxybutanoate <=> R 3 Hydroxy 3 methyl 2 oxopentanoate in the cytosol_0. S 2 Aceto 2 hydroxybutanoate NADP oxidoreductase isomerizing, encoded by (fig|1469948.3.peg.1431) or (fig|1469948.3.peg.1431).
- NADP + 2 3 Dihydroxy 3 methylvalerate <=> NADPH + H + R 3 Hydroxy 3 methyl 2 oxopentanoate in the cytosol_0. 2 3 Dihydroxy 3 methylpentanoate NADP oxidoreductase isomerizing, encoded by (fig|1469948.3.peg.1431) or (fig|1469948.3.peg.1431).
- NAD + L Threonine <=> NADH + H + L 2 Amino acetoacetate in the cytosol_0. L threonine NAD oxidoreductase, encoded by (fig|1469948.3.peg.2853) or (fig|1469948.3.peg.2853).
- 4 Methyl 5 2 phosphoethyl thiazole + 4 Amino 2 methyl 5 diphosphomethylpyrimidine <=> PPi + Thiamine phosphate in the cytosol_0. 2 methyl 4 amino 5 hydroxymethylpyrimidine diphosphate 4 methyl 5 2 phosphoethyl thiazole 2 methyl 4 aminopyridine 5 methenyltransferase, encoded by fig|1469948.3.peg.1512.
- ADP + H + Thiamine phosphate => ATP + Thiamin in the cytosol_0. ATP thiamine phosphotransferase, encoded by unknown gene.
- H2O + Thiamin => H + Toxopyrimidine + 4 Methyl 5 2 hydroxyethyl thiazole in the cytosol_0. Thiamin hydrolase, encoded by (fig|1469948.3.peg.3594) or (fig|1469948.3.peg.1180).
- ATP + Toxopyrimidine <=> ADP + H + 4 Amino 5 phosphomethyl 2 methylpyrimidine in the cytosol_0. ATP 4 amino 5 hydroxymethyl 2 methylpyrimidine 5 phosphotransferase, encoded by fig|1469948.3.peg.1514.
- ATP + H + 4 Amino 5 phosphomethyl 2 methylpyrimidine <=> ADP + 4 Amino 2 methyl 5 diphosphomethylpyrimidine in the cytosol_0. ATP 4 amino 2 methyl 5 phosphomethylpyrimidine phosphotransferase, encoded by fig|1469948.3.peg.1514.
- ATP + 4 Methyl 5 2 hydroxyethyl thiazole <=> ADP + H + 4 Methyl 5 2 phosphoethyl thiazole in the cytosol_0. ATP 4 methyl 5 2 hydroxyethyl thiazole 2 phosphotransferase, encoded by fig|1469948.3.peg.1513.
- H2O + NAD + Glyoxalate <=> NADH + 2 H + Oxalate in the cytosol_0. aldehyde dehydrogenase glyoxylate NAD, encoded by fig|1469948.3.peg.3011.
- ATP + CoA + Oxalate <=> PPi + AMP + Oxalyl CoA in the cytosol_0. Oxalate CoA ligase AMP forming, encoded by fig|1469948.3.peg.2084.
- H2O + 2 Hydroxy 6 oxo 2 aminophenyl hexa 2 4 dienoate <=> H + Anthranilate + Oxopent 4 enoate in the cytosol_0. 2 hydroxy 6 oxo 2 aminophenyl hexa 2 4 dienoate benzoylhydrolase, encoded by fig|1469948.3.peg.2079.
- H2O + 2 Hydroxy 6 oxo octa 2 4 dienoate <=> H + Propionate + Oxopent 4 enoate in the cytosol_0. 2 Hydroxy 6 oxo octa 2 4 dienoate acylhydrolase, encoded by fig|1469948.3.peg.2079.
- ATP + Propionate <=> ADP + Propionyl phosphate in the cytosol_0. ATP propanoate phosphotransferase, encoded by (fig|1469948.3.peg.1208) or (fig|1469948.3.peg.3335).
- Phosphate + Propionyl CoA <=> CoA + Propionyl phosphate in the cytosol_0. propanoyl CoA phosphate propanoyltransferase, encoded by fig|1469948.3.peg.1207.
- H2O + 2 Hydroxy 6 oxo 6 2 carboxyphenyl hexa 2 4 dienoate <=> H + Oxopent 4 enoate + Phthalate in the cytosol_0. R07802, encoded by fig|1469948.3.peg.2079.
- H2O + 2 Hydroxy 6 oxo 7 methylocta 2 4 dienoate <=> H + Oxopent 4 enoate + Isobutyrate in the cytosol_0. 2 Hydroxy 6 oxo 7 methylocta 2 4 dienoate acylhydrolase, encoded by fig|1469948.3.peg.2079.
- H2O + NAD + o Formylbenzoic acid <=> NADH + 2 H + Phthalate in the cytosol_0. 2 formylbenzoate NAD oxidoreductase, encoded by fig|1469948.3.peg.1457.
- NH3 + Chorismate => H2O + Pyruvate + H + Anthranilate in the cytosol_0. chorismate pyruvate lyase amino accepting anthranilate forming, encoded by (fig|1469948.3.peg.236) and (fig|1469948.3.peg.235).
- Chorismate => Prephenate in the cytosol_0. Chorismate pyruvatemutase, encoded by unknown gene.
- Chorismate => Pyruvate + 4 Hydroxybenzoate in the cytosol_0. chorismate pyruvate lyase 4 hydroxybenzoate forming, encoded by unknown gene.
- Chorismate => Isochorismate in the cytosol_0. chorismate hydroxymutase, encoded by unknown gene.
- H2O + Isochorismate => Pyruvate + 2 3 Dihydroxy 2 3 dihydrobenzoate in the cytosol_0. Isochorismate pyruvate hydrolase, encoded by (fig|1469948.3.peg.545) or (fig|1469948.3.peg.2891).
- Isochorismate => Pyruvate + SALC in the cytosol_0. isochorismate pyruvate lyase salicylate forming, encoded by fig|1469948.3.peg.4285.
- H2O + NAD + Salicylaldehyde <=> NADH + 2 H + SALC in the cytosol_0. salicylaldehyde NAD oxidoreductase, encoded by fig|1469948.3.peg.1457.
- ATP + Propionyl CoA + H2CO3 => ADP + Phosphate + H + D methylmalonyl CoA in the cytosol_0. Propanoyl CoA carbon dioxide ligase ADP forming, encoded by fig|1469948.3.peg.2173.
- H2O + D methylmalonyl CoA <=> CoA + H + Methylmalonate in the cytosol_0. S Methylmalonyl CoA hydrolase, encoded by fig|1469948.3.peg.1466.
- Acetyl CoA + Propionyl CoA <=> CoA + 2 Methylacetoacetyl CoA in the cytosol_0. acetyl CoA propanoyl CoA 2 C acetyltransferase, encoded by fig|1469948.3.peg.2242.
- 16 H2O + 16 ATP + N2 + 8 Reducedferredoxin <=> 16 ADP + 16 Phosphate + 2 NH3 + 6 H + 8 Oxidizedferredoxin + H2 in the cytosol_0. reduced ferredoxin dinitrogen oxidoreductase ATP hydrolysing, encoded by fig|1469948.3.peg.572.
- Acetyl CoA + Carboxybiotin carboxyl carrier protein => Malonyl CoA + Holo carboxylase in the cytosol_0. Acetyl CoA carbon dioxide ligase ADP forming, encoded by ((fig|1469948.3.peg.2411) or (fig|1469948.3.peg.947)) and ((fig|1469948.3.peg.2411) or (fig|1469948.3.peg.947)).
- ATP + H2CO3 + Holo carboxylase <=> ADP + Phosphate + H + Carboxybiotin carboxyl carrier protein in the cytosol_0. biotin carboxyl carrier protein carbon dioxide ligase ADP forming, encoded by ((fig|1469948.3.peg.2171) or (fig|1469948.3.peg.949)) and unknown gene and (fig|1469948.3.peg.2538) and unknown gene.
- Acetyl CoA + Pseudotropine <=> CoA + Acetylpseudotropine in the cytosol_0. acetyl CoA pseudotropine O acetyltransferase, encoded by fig|1469948.3.peg.2230.
- Acetyl CoA + L Homoserine => CoA + O Acetyl L homoserine in the cytosol_0. Acetyl CoA L homoserine O acetyltransferase, encoded by fig|1469948.3.peg.256.
- Acetyl CoA + Octanoyl CoA <=> CoA + 3 Oxodecanoyl CoA in the cytosol_0. Octanoyl CoA acetyl CoA C acyltransferase, encoded by fig|1469948.3.peg.2242.
- Acetyl CoA + Decanoyl CoA <=> CoA + 3 Oxododecanoyl CoA in the cytosol_0. Decanoyl CoA acetyl CoA C acyltransferase, encoded by fig|1469948.3.peg.2242.
- Acetyl CoA + Butyryl CoA <=> CoA + 3 Oxohexanoyl CoA in the cytosol_0. butanoyl CoA acetyl CoA C butanoyltransferase, encoded by (fig|1469948.3.peg.2242) or (fig|1469948.3.peg.2242).
- Acetyl CoA + D Glucosamine1 phosphate => CoA + H + N Acetyl D glucosamine1 phosphate in the cytosol_0. Acetyl CoA D glucosamine 1 phosphate N acetyltransferase, encoded by (fig|1469948.3.peg.1454) and unknown gene.
- N Acetyl D glucosamine 6 phosphate <=> N Acetyl D glucosamine1 phosphate in the cytosol_0. N Acetyl D glucosamine 1 phosphate 1 6 phosphomutase, encoded by fig|1469948.3.peg.1535.
- UTP + N Acetyl D glucosamine1 phosphate <=> PPi + UDP N acetylglucosamine in the cytosol_0. UTP N acetyl alpha D glucosamine 1 phosphate uridylyltransferase, encoded by ((fig|1469948.3.peg.1454) and unknown gene) or (fig|1469948.3.peg.2560) or ((fig|1469948.3.peg.2731) or (fig|1469948.3.peg.2730)).
- UDP N acetylglucosamine <=> UDP N acetyl D galactosamine in the cytosol_0. UDP N acetyl D glucosamine 4 epimerase, encoded by (fig|1469948.3.peg.2559) or (fig|1469948.3.peg.3835).
- H2O + 30 UDP glucose + 30 UDP N acetyl D galactosamine => 30 UDP + 30 H + 30 UMP + tcam in the cytosol_0. TECA4S, encoded by unknown gene.
- UDP N acetylglucosamine => UDP N acetyl D mannosamine in the cytosol_0. UDP N acetyl D glucosamine 2 epimerase, encoded by unknown gene.
- Acetyl CoA + Lauroyl CoA <=> CoA + 3 Oxotetradecanoyl CoA in the cytosol_0. Lauroyl CoA acetyl CoA C acyltransferase, encoded by fig|1469948.3.peg.2242.
- ADP + H + deoxyribose 5 phosphate <=> ATP + Thyminose in the cytosol_0. R02750, encoded by (fig|1469948.3.peg.2280) or (fig|1469948.3.peg.2272) or (fig|1469948.3.peg.4164) or (fig|1469948.3.peg.3142).
- H2O + Se Adenosylselenohomocysteine <=> Adenosine + Selenohomocysteine in the cytosol_0. Se Adenosylselenohomocysteine hydrolase, encoded by (fig|1469948.3.peg.545) or (fig|1469948.3.peg.2891).
- ATP + Adenosine <=> ADP + AMP + H in the cytosol_0. ATP adenosine 5 phosphotransferase, encoded by fig|1469948.3.peg.1184.
- L Serine + Selenohomocysteine <=> H2O + Selenocystathionine in the cytosol_0. L Serine hydro lyase adding homocysteine, encoded by fig|1469948.3.peg.559.
- S Adenosyl L methionine + 2 Demethylmenaquinone 8 => S Adenosyl homocysteine + H + Menaquinone 8 in the cytosol_0. S adenosylmethione 2 demethylmenaquinone methyltransferase, encoded by (fig|1469948.3.peg.2890) or (fig|1469948.3.peg.3130) or (fig|1469948.3.peg.1171).
- S Adenosyl L methionine + Demethylphylloquinone => S Adenosyl homocysteine + H + Vitamin K1 in the cytosol_0. R06859, encoded by ((fig|1469948.3.peg.2890) or (fig|1469948.3.peg.3130) or (fig|1469948.3.peg.1171)) or (fig|1469948.3.peg.1771).
- 2 S Adenosyl L methionine + UroporphyrinogenIII => 2 S Adenosyl homocysteine + H + Precorrin 2 in the cytosol_0. S adenosyl L methionine uroporphyrin III C methyltransferase, encoded by unknown gene.
- NAD + Precorrin 2 => NADH + 2 H + Sirohydrochlorin in the cytosol_0. S Adenosyl L methionine uroporphyrin III C methyltransferase, encoded by unknown gene.
- Co2 + Sirohydrochlorin <=> 2 H + Cobalt precorrin 2 in the cytosol_0. sirohydrochlorin cobalt lyase, encoded by fig|1469948.3.peg.2071.
- Sirohydrochlorin + Fe2 => 2 H + Siroheme in the cytosol_0. S Adenosyl L methionine uroporphyrin III C methyltransferase, encoded by unknown gene.
- H2O + IMP <=> FAICAR in the cytosol_0. IMP 1 2 hydrolase decyclizing, encoded by ((fig|1469948.3.peg.113) or (fig|1469948.3.peg.530)) and ((fig|1469948.3.peg.113) or (fig|1469948.3.peg.530)).
- H2O + alpha Ribazole 5 phosphate => Phosphate + alpha Ribazole in the cytosol_0. R04594, encoded by fig|1469948.3.peg.2085.
- ATP + N Acetyl L glutamate <=> ADP + n acetylglutamyl phosphate in the cytosol_0. ATP N acetyl L glutamate 5 phosphotransferase, encoded by (fig|1469948.3.peg.257) or (fig|1469948.3.peg.257).
- NADPH + H + n acetylglutamyl phosphate => NADP + Phosphate + 2 Acetamido 5 oxopentanoate in the cytosol_0. N acetyl L glutamate 5 semialdehyde NADP 5 oxidoreductase phosphrylating, encoded by fig|1469948.3.peg.253.
- H2O + D Glucosamine phosphate => NH3 + D fructose 6 phosphate in the cytosol_0. D glucosamine 6 phosphate aminohydrolase ketol isomerizing, encoded by (fig|1469948.3.peg.3594) or (fig|1469948.3.peg.1180).
- D Glucosamine1 phosphate <=> D Glucosamine phosphate in the cytosol_0. D Glucosamine 1 phosphate 1 6 phosphomutase, encoded by (fig|1469948.3.peg.3788) or (fig|1469948.3.peg.12).
- NAD + Sorbitol <=> NADH + H + D Fructose in the cytosol_0. D Glucitol NAD 2 oxidoreductase, encoded by fig|1469948.3.peg.3290.
- H2O + Maltoheptaose <=> D Glucose + Maltohexaose in the cytosol_0. Maltodextrin glucosidase maltoheptaose, encoded by (fig|1469948.3.peg.760) or (fig|1469948.3.peg.450).
- H2O + Melibiose <=> D Glucose + Galactose in the cytosol_0. melibiose galactohydrolase, encoded by (fig|1469948.3.peg.448) or (fig|1469948.3.peg.3712).
- H2O + alpha Methyl D glucoside <=> D Glucose + Methanol in the cytosol_0. beta glucosidase methyl alpha D glucoside, encoded by (fig|1469948.3.peg.1584) or (fig|1469948.3.peg.1079) or (fig|1469948.3.peg.4070) or (fig|1469948.3.peg.3638) or (fig|1469948.3.peg.446) or (fig|1469948.3.peg.4067) or (fig|1469948.3.peg.4072) or (fig|1469948.3.peg.3210) or (fig|1469948.3.peg.4069) or (fig|1469948.3.peg.2578) or (fig|1469948.3.peg.3149).
- ATP + D Glucose <=> ADP + H + D glucose 6 phosphate in the cytosol_0. ATP D glucose 6 phosphotransferase, encoded by fig|1469948.3.peg.3647.
- D glucose 6 phosphate <=> beta D Glucose 6 phosphate in the cytosol_0. alpha D Glucose 6 phosphate ketol isomerase, encoded by fig|1469948.3.peg.3251.
- ATP + beta D Glucose <=> ADP + H + beta D Glucose 6 phosphate in the cytosol_0. ATP beta D glucose 6 phosphotransferase, encoded by fig|1469948.3.peg.3647.
- beta D Glucose 1 phosphate <=> beta D Glucose 6 phosphate in the cytosol_0. beta D Glucose 1 phosphate 1 6 phosphomutase, encoded by ((fig|1469948.3.peg.2934) or (fig|1469948.3.peg.2162)) or ((fig|1469948.3.peg.2934) or (fig|1469948.3.peg.2162)).
- Glucose 1 phosphate <=> D glucose 6 phosphate in the cytosol_0. alpha D Glucose 1 phosphate 1 6 phosphomutase, encoded by (fig|1469948.3.peg.2934) or (fig|1469948.3.peg.2162).
- H2O + beta Methylglucoside <=> D Glucose + Methanol in the cytosol_0. beta glucosidase, encoded by (fig|1469948.3.peg.1584) or (fig|1469948.3.peg.1079) or (fig|1469948.3.peg.4070) or (fig|1469948.3.peg.3638) or (fig|1469948.3.peg.446) or (fig|1469948.3.peg.4067) or (fig|1469948.3.peg.4072) or (fig|1469948.3.peg.3210) or (fig|1469948.3.peg.4069) or (fig|1469948.3.peg.2578) or (fig|1469948.3.peg.3149).
- D Glucose <=> beta D Glucose in the cytosol_0. D glucose 1 epimerase, encoded by fig|1469948.3.peg.2884.
- H2O + 3 Ketolactose <=> beta D Glucose + 3 Keto beta D galactose in the cytosol_0. 3 Ketolactose galactohydrolase, encoded by (fig|1469948.3.peg.2580) or (fig|1469948.3.peg.35) or (fig|1469948.3.peg.2249) or (fig|1469948.3.peg.3147) or (fig|1469948.3.peg.1757) or (fig|1469948.3.peg.3444) or (fig|1469948.3.peg.1673).
- H2O + Cyanoglycoside <=> D Glucose + Cyanohydrin in the cytosol_0. Cyanoglycoside glucohydrolase, encoded by fig|1469948.3.peg.1583.
- Maltose + Maltohexaose <=> D Glucose + Maltoheptaose in the cytosol_0. Amylomaltase maltohexaose, encoded by (fig|1469948.3.peg.4226) or (fig|1469948.3.peg.1941).
- ATP + Galactose <=> ADP + H + D Galactose 1 phosphate in the cytosol_0. ATP D galactose 1 phosphotransferase, encoded by fig|1469948.3.peg.3485.
- UTP + D Galactose 1 phosphate <=> PPi + UDP galactose in the cytosol_0. UTP alpha D galactose 1 phosphate uridylyltransferase, encoded by fig|1469948.3.peg.3486.
- UDP glucose <=> UDP galactose in the cytosol_0. UDP glucose 4 epimerase, encoded by (fig|1469948.3.peg.2559) or (fig|1469948.3.peg.3835).
- UDP galactose <=> UDP D galacto 1 4 furanose in the cytosol_0. UDP D galactopyranose furanomutase, encoded by fig|1469948.3.peg.2417.
- H2O + GM1 <=> Galactose + GM2 in the cytosol_0. D Galactosyl N acetyl D galactosaminyl N acetylneuraminyl D galactosyl D glucosylceramide galactohydrolase, encoded by (fig|1469948.3.peg.2580) or (fig|1469948.3.peg.35) or (fig|1469948.3.peg.2249) or (fig|1469948.3.peg.3147) or (fig|1469948.3.peg.1757) or (fig|1469948.3.peg.3444) or (fig|1469948.3.peg.1673).
- CMP N acetylneuraminate + GM2 <=> CMP + H + GD2 in the cytosol_0. R04632, encoded by (fig|1469948.3.peg.1528) or (fig|1469948.3.peg.4002).
- H2O + Maltose => 2 D Glucose in the cytosol_0. maltose glucohydrolase, encoded by ((fig|1469948.3.peg.760) or (fig|1469948.3.peg.450)) or (fig|1469948.3.peg.2769) or (fig|1469948.3.peg.1585).
- H2O + beta D Mannoside <=> D Mannose + ROH in the cytosol_0. beta D mannoside mannohydrolase, encoded by fig|1469948.3.peg.1583.
- H2O + LacCer <=> beta D Galactose + Glucocerebroside in the cytosol_0. R06099, encoded by (fig|1469948.3.peg.2580) or (fig|1469948.3.peg.35) or (fig|1469948.3.peg.2249) or (fig|1469948.3.peg.3147) or (fig|1469948.3.peg.1757) or (fig|1469948.3.peg.3444) or (fig|1469948.3.peg.1673).
- CMP N acetylneuraminate + GM1 <=> CMP + H + GD1b in the cytosol_0. R04649, encoded by (fig|1469948.3.peg.1528) or (fig|1469948.3.peg.4002).
- CMP N acetylneuraminate + alpha N Acetylneuraminyl 2 3 beta D galactosyl R <=> CMP + H + alpha N Acetylneuraminyl 2 8 alpha N acetylneuraminyl 2 3 beta D galactosyl R in the cytosol_0. CMP N acetylneuraminate alpha N acetylneuraminyl 2 3 beta D galactoside alpha 2 8 N acetylneuraminyltransferase, encoded by (fig|1469948.3.peg.1528) or (fig|1469948.3.peg.4002).
- 2 5 Diaminopyrimidine nucleoside triphosphate <=> 2 5 Diamino 6 5 triphosphoryl 3 4 trihydroxy 2 oxopentyl amino 4 oxopyrimidine in the cytosol_0. 2 5 Diaminopyrimidine nucleoside triphosphate mutase, encoded by fig|1469948.3.peg.733.
- 2 5 Diamino 6 5 triphosphoryl 3 4 trihydroxy 2 oxopentyl amino 4 oxopyrimidine => H2O + 7 8 Dihydroneopterin 3 triphosphate in the cytosol_0. 2 Amino 4 hydroxy 6 erythro 1 2 3 trihydroxypropyl dihydropteridine triphosphate hydrolase, encoded by fig|1469948.3.peg.733.
- 4 1 D Ribitylamino 5 aminouracil + 3 4 dihydroxy 2 butanone4 phosphate <=> 2 H2O + Phosphate + H + 6 7 Dimethyl 8 1 D ribityllumazine in the cytosol_0. 5 amino 6 D ribitylaminouracil butanedionetransferase, encoded by fig|1469948.3.peg.4168.
- H + 2 6 7 Dimethyl 8 1 D ribityllumazine => Riboflavin + 4 1 D Ribitylamino 5 aminouracil in the cytosol_0. 6 7 Dimethyl 8 1 D ribityllumazine 6 7 dimethyl 8 1 D ribityllumazine 2 3 butanediyltransferase, encoded by fig|1469948.3.peg.4170.
- NADH + 2 H + Riboflavin <=> NAD + Reduced riboflavin in the cytosol_0. reduced riboflavin NAD oxidoreductase, encoded by fig|1469948.3.peg.1015.
- ATP + Riboflavin <=> ADP + FMN + H in the cytosol_0. ATP riboflavin 5 phosphotransferase, encoded by ((fig|1469948.3.peg.3481) or (fig|1469948.3.peg.1549)) and ((fig|1469948.3.peg.3481) or (fig|1469948.3.peg.1549)).
- FMNH2 + 2 CobIIyrinate diamide <=> FMN + 3 H + 2 CobIyrinate diamide in the cytosol_0. cobIIyrinic acid a c diamide FMN oxidoreductase, encoded by fig|1469948.3.peg.2565.
- ATP + FMN => PPi + FAD in the cytosol_0. ATP FMN adenylyltransferase, encoded by ((fig|1469948.3.peg.3481) or (fig|1469948.3.peg.1549)) and ((fig|1469948.3.peg.3481) or (fig|1469948.3.peg.1549)).
- S Ribosylhomocysteine => Homocysteine + 4 5 dihydroxy 2 3 pentanedione in the cytosol_0. S ribosylhomocysteine lyase, encoded by fig|1469948.3.peg.3302.
- H2O + O Succinyl L homoserine => NH3 + Succinate + H + 2 Oxobutyrate in the cytosol_0. O Succinyl L homoserine succinate lyase deaminating 2 oxobutanoate forming, encoded by (fig|1469948.3.peg.2061) or (fig|1469948.3.peg.894).
- H2O + Cystathionine => NH3 + L Cysteine + 2 Oxobutyrate in the cytosol_0. L cystathionine cysteine lyase deaminating 2 oxobutanoate forming, encoded by fig|1469948.3.peg.558.
- H2O + Cystathionine => NH3 + Pyruvate + Homocysteine in the cytosol_0. Cystathionine L homocysteine lyase deaminating, encoded by (fig|1469948.3.peg.2060) or (fig|1469948.3.peg.2871).
- L Serine => NH3 + Pyruvate in the cytosol_0. L serine ammonia lyase, encoded by (fig|1469948.3.peg.4106) and (fig|1469948.3.peg.4107).
- H2O + O Acylcarnitine <=> Carboxylic acid + H + Carnitine in the cytosol_0. O Acylcarnitine acylhydrolase, encoded by fig|1469948.3.peg.1054.
- H2O + Acyl CoA <=> CoA + Carboxylic acid + 2 H in the cytosol_0. Acyl CoA hydrolase, encoded by fig|1469948.3.peg.1466.
- H2O + Amide <=> NH3 + Carboxylic acid in the cytosol_0. R06134, encoded by (fig|1469948.3.peg.2041) or (fig|1469948.3.peg.1919).
- ATP + CMP + H <=> ADP + CDP in the cytosol_0. ATP CMP phosphotransferase, encoded by (fig|1469948.3.peg.954) or (fig|1469948.3.peg.1326) or (fig|1469948.3.peg.1351) or (fig|1469948.3.peg.4301).
- ATP + CoA + fa6 => PPi + AMP + fa6coa in the cytosol_0. FACOAL160ISO, encoded by (fig|1469948.3.peg.3983) or (fig|1469948.3.peg.579) or (fig|1469948.3.peg.1464) or (fig|1469948.3.peg.596).
- GDP mannose => H2O + GDP 4 dehydro D rhamnose in the cytosol_0. GDP mannose 4 6 hydro lyase GDP 4 dehydro 6 deoxy D mannose forming, encoded by (fig|1469948.3.peg.3914) or (fig|1469948.3.peg.3915).
- UDP apiose + Cosmetin <=> UDP + Apiin in the cytosol_0. UDP apiose apigenin 7 O beta D glucoside 2 O beta D apiofuranosyltransferase, encoded by fig|1469948.3.peg.1056.
- 4 O2 + 2 3 Hydroxyanthranilate <=> 2 H2O2 + 2 H + 2 O2 + Cinnavalininate in the cytosol_0. R02670, encoded by (fig|1469948.3.peg.1119) or (fig|1469948.3.peg.445).
- H2O + NAD + trans 2 Methyl 5 isopropylhexa 2 5 dienal <=> NADH + 2 H + trans 2 Methyl 5 isopropylhexa 2 5 dienoic acid in the cytosol_0. trans 2 Methyl 5 isopropylhexa 2 5 dienal dehydrogenase, encoded by fig|1469948.3.peg.1457.
- => DNA replication in the cytosol_0. DNA replication, encoded by ((fig|1469948.3.peg.3197) or (fig|1469948.3.peg.1404)) and ((fig|1469948.3.peg.3196) or (fig|1469948.3.peg.1405)) and (fig|1469948.3.peg.694) and unknown gene and (fig|1469948.3.peg.2734) and (fig|1469948.3.peg.331) and ((fig|1469948.3.peg.2546) or (fig|1469948.3.peg.1560)) and ((fig|1469948.3.peg.4039) or (fig|1469948.3.peg.1217) or (fig|1469948.3.peg.1216)) and ((fig|1469948.3.peg.2811) or (fig|1469948.3.peg.1871)) and (fig|1469948.3.peg.945) and unknown gene and (fig|1469948.3.peg.3048) and (fig|1469948.3.peg.944) and unknown gene and (fig|1469948.3.peg.1639) and (fig|1469948.3.peg.3192) and (fig|1469948.3.peg.2887) and (fig|1469948.3.peg.1805) and (fig|1469948.3.peg.3193) and (fig|1469948.3.peg.812) and (fig|1469948.3.peg.3340) and unknown genes.
- ATP + Guanidinoethyl methyl phosphate <=> ADP + H + N Phosphoguanidinoethyl methyl phosphate in the cytosol_0. ATP guanidinoethyyl methyl phosphate phosphotransferase, encoded by fig|1469948.3.peg.741.
- R 3 Hydroxybutanoyl CoA <=> H2O + Crotonyl CoA in the cytosol_0. 3R 3 Hydroxybutanoyl CoA hydro lyase, encoded by fig|1469948.3.peg.2241.
- H2O + H + Guanosine <=> NH3 + Xanthosine in the cytosol_0. Guanosine aminohydrolase, encoded by fig|1469948.3.peg.1376.
- H2O + Deoxylimonate <=> H + Deoxylimononic acid D ring lactone in the cytosol_0. Deoxylimonate A ring lactonohydrolase, encoded by (fig|1469948.3.peg.1744) or (fig|1469948.3.peg.2966).
- H2O + H + Creatinine <=> NH3 + N Methylhydantoin in the cytosol_0. Creatinine iminohydrolase, encoded by fig|1469948.3.peg.4169.
- H2O + H + 2 Phenylacetamide <=> NH3 + PACT in the cytosol_0. 2 phenylacetamide amidohydrolase, encoded by fig|1469948.3.peg.2190.
- ATP + Nucleoside phosphate <=> ADP + NDP in the cytosol_0. ATP nucleoside phosphate phosphotransferase, encoded by (fig|1469948.3.peg.1497) or (fig|1469948.3.peg.3050).
- ATP + Shikimate <=> ADP + H + 3 phosphoshikimate in the cytosol_0. ATP shikimate 3 phosphotransferase, encoded by (fig|1469948.3.peg.853) or (fig|1469948.3.peg.232).
- GTP + D Mannose1 phosphate <=> PPi + GDP mannose in the cytosol_0. GTP alpha D mannose 1 phosphate guanylyltransferase, encoded by (fig|1469948.3.peg.3797) or (fig|1469948.3.peg.3797).
- LL 2 6 Diaminopimelate <=> meso 2 6 Diaminopimelate in the cytosol_0. LL 2 6 Diaminoheptanedioate 2 epimerase, encoded by fig|1469948.3.peg.69.
- H2O + Guanosine 3 5 bisdiphosphate => PPi + GDP in the cytosol_0. guanosine 3 5 bisdiphosphate 3 diphosphohydrolase, encoded by fig|1469948.3.peg.770.
- methylthioribose 1 phosphate <=> methylthioribulose 1 phosphate in the cytosol_0. 5 Methylthio 5 deoxy D ribose 1 phosphate ketol isomerase, encoded by fig|1469948.3.peg.2233.
- D Mucic acid => H2O + 5 Dehydro 4 deoxy D glucarate in the cytosol_0. galactarate hydro lyase 5 dehydro 4 deoxy D glucarate forming, encoded by fig|1469948.3.peg.3965.
- H + 5 Dehydro 4 deoxy D glucarate => H2O + CO2 + 2 5 Dioxopentanoate in the cytosol_0. 5 Dehydro 4 deoxy D glucarate hydro lyase decarboxylating, encoded by fig|1469948.3.peg.3908.
- NH3 + 2 5 Dioxopentanoate => H2O + H + 1 Pyrroline 4 hydroxy 2 carboxylate in the cytosol_0. 1 Pyrroline 4 hydroxy 2 carboxylate aminohydrolase decyclizing, encoded by fig|1469948.3.peg.4171.
- NAD + 2 Deoxy D gluconate <=> NADH + H + 3 Dehydro 2 deoxy D gluconate in the cytosol_0. R04049, encoded by fig|1469948.3.peg.3283.
- NAD + R Mandelate <=> NADH + H + Benzoylformate in the cytosol_0. R03790, encoded by fig|1469948.3.peg.1457.
- ATP + AMP + H <=> 2 ADP in the cytosol_0. ATP AMP phosphotransferase, encoded by fig|1469948.3.peg.2329.
- H2O + H + dCMP => NH3 + dUMP in the cytosol_0. dCMP aminohydrolase, encoded by (fig|1469948.3.peg.1190) or (fig|1469948.3.peg.2745).
- 4 Coumaroyl CoA + Pelargonin <=> CoA + Pelargonidin 3 O beta D glucoside 5 O 6 coumaroyl beta D glucoside in the cytosol_0. hydroxycinnamoyl CoA anthocyanidin 3 5 diglucoside 5 O glucoside 6 O hydroxycinnamoyltransferase, encoded by fig|1469948.3.peg.1454.
- H2O + L histidinol phosphate => Phosphate + L Histidinol in the cytosol_0. L Histidinol phosphate phosphohydrolase, encoded by fig|1469948.3.peg.1478.
- NAD + L Histidinol <=> NADH + H + L Histidinal in the cytosol_0. L Histidinol NAD oxidoreductase, encoded by (fig|1469948.3.peg.1378) or (fig|1469948.3.peg.1378).
- H2O + NAD + L Histidinal => NADH + 2 H + L Histidine in the cytosol_0. L histidinal NAD oxidoreductase, encoded by (fig|1469948.3.peg.1378) or (fig|1469948.3.peg.1378).
- H2O + H + Cyromazine <=> NH3 + N Cyclopropylammeline in the cytosol_0. R06970, encoded by (fig|1469948.3.peg.1190) or (fig|1469948.3.peg.2745).
- H2O + H + N Cyclopropylammeline <=> NH3 + N Cyclopropylammelide in the cytosol_0. R06971, encoded by (fig|1469948.3.peg.1190) or (fig|1469948.3.peg.2745).
- H2O + H + N Cyclopropylammelide <=> Cyanuric acid + Cyclopropylamine in the cytosol_0. R06972, encoded by (fig|1469948.3.peg.1190) or (fig|1469948.3.peg.2745).
- H2O + NAD + Geranial <=> NADH + 2 H + Geranic acid in the cytosol_0. R08086, encoded by fig|1469948.3.peg.1457.
- H2O + gly pro L => Glycine + L Proline in the cytosol_0. methionyl aminopeptidase, encoded by (fig|1469948.3.peg.2969) or (fig|1469948.3.peg.2328).
- H2O + NADP + gamma glutamyl gamma butyraldehyde => NADPH + 2 H + gamma Glutamyl GABA in the cytosol_0. R07418, encoded by fig|1469948.3.peg.1457.
- ATP + CoA + fa4 => PPi + AMP + fa4coa in the cytosol_0. FACOAL150anteiso, encoded by (fig|1469948.3.peg.3983) or (fig|1469948.3.peg.579) or (fig|1469948.3.peg.1464) or (fig|1469948.3.peg.596).
- 3 H2O + GTP => PPi + Formate + 3 H + 2 5 Diamino 6 5 phosphoribosylamino 4 pyrimidineone in the cytosol_0. GTP 7 8 8 9 dihydrolase diphosphate forming, encoded by fig|1469948.3.peg.4169.
- H2O + H + 2 5 Diamino 6 5 phosphoribosylamino 4 pyrimidineone => NH3 + 5 Amino 6 5 phosphoribosylaminouracil in the cytosol_0. 2 5 Diamino 6 hydroxy 4 5 phosphoribosylamino pyrimidine 2 aminohydrolase, encoded by (fig|1469948.3.peg.4171) and (fig|1469948.3.peg.4171).
- NADP + 5 Amino 6 5 phosphoribitylaminouracil <=> NADPH + H + 5 Amino 6 5 phosphoribosylaminouracil in the cytosol_0. 5 amino 6 5 phosphoribitylaminouracil NADP 1 oxidoreductase, encoded by (fig|1469948.3.peg.4171) or (fig|1469948.3.peg.4171).
- Citramalyl CoA <=> H2O + Itaconyl CoA in the cytosol_0. Citramalyl CoA hydro lyase, encoded by fig|1469948.3.peg.1672.
- L Citramalyl CoA <=> H2O + Itaconyl CoA in the cytosol_0. 3S citramalyl CoA hydro lyase itaconyl CoA forming, encoded by fig|1469948.3.peg.1672.
- H2O + Glycerophosphocholine => H + Glycerol 3 phosphate + Choline in the cytosol_0. sn Glycero 3 phosphocholine glycerophosphohydrolase, encoded by fig|1469948.3.peg.750.
- NADP + Choline <=> NADPH + H + Betaine aldehyde in the cytosol_0. R08558, encoded by (fig|1469948.3.peg.3152) or (fig|1469948.3.peg.89) or (fig|1469948.3.peg.606) or (fig|1469948.3.peg.3476) or (fig|1469948.3.peg.4166) or (fig|1469948.3.peg.3478).
- NAD + Choline <=> NADH + H + Betaine aldehyde in the cytosol_0. R08557, encoded by (fig|1469948.3.peg.3152) or (fig|1469948.3.peg.89) or (fig|1469948.3.peg.606) or (fig|1469948.3.peg.3476) or (fig|1469948.3.peg.4166) or (fig|1469948.3.peg.3478).
- H2O + Dehydroepiandrosterone sulfate <=> Sulfate + H + DHA in the cytosol_0. 3beta Hydroxyandrost 5 en 17 one 3 sulfate sulfohydrolase, encoded by fig|1469948.3.peg.2671.
- Caffeoyl CoA + Cyanin <=> CoA + Cyanidin 3 glucoside 5 caffeoylglucoside in the cytosol_0. hydroxycinnamoyl CoA anthocyanidin 3 5 diglucoside 5 O glucoside 6 O hydroxycinnamoyltransferase, encoded by fig|1469948.3.peg.1454.
- GTP + Cytidine <=> GDP + CMP + H in the cytosol_0. GTP cytidine 5 phosphotransferase, encoded by (fig|1469948.3.peg.698) or (fig|1469948.3.peg.841).
- NAD + L Inositol <=> NADH + H + 2 Inosose in the cytosol_0. myo Inositol NAD 2 oxidoreductase, encoded by (fig|1469948.3.peg.4352) or (fig|1469948.3.peg.490).
- ATP + NH3 + Undecaprenyl diphospho N acetylmuramoyl N acetylglucosamine L alanyl D glutamyl L lysyl D alanyl D alanine => ADP + Phosphate + H + Undecaprenyl diphospho N acetylmuramoyl N acetylglucosamine L alanyl D glutaminyl L lysyl D alanyl D alanine in the cytosol_0. Undecaprenyl diphospho N acetylmuramoyl N acetylglucosamine, encoded by fig|1469948.3.peg.67.
- Caffeoyl CoA + Delphin <=> CoA + Delphinidin 3 glucoside 5 caffoyl glucoside in the cytosol_0. hydroxycinnamoyl CoA anthocyanidin 3 5 diglucoside 5 O glucoside 6 O hydroxycinnamoyltransferase, encoded by fig|1469948.3.peg.1454.
- H2O + Benzamide => NH3 + Benzoate in the cytosol_0. Acylamide aminohydrolase, encoded by fig|1469948.3.peg.2190.
- Tartrate => H2O + Oxaloacetate in the cytosol_0. R tartrate hydro lyase oxaloacetate forming, encoded by (fig|1469948.3.peg.3066) or (fig|1469948.3.peg.3067).
- H2O + CELB => 2 beta D Glucose in the cytosol_0. cellobiose glucohydrolase, encoded by ((fig|1469948.3.peg.1584) or (fig|1469948.3.peg.1079) or (fig|1469948.3.peg.4070) or (fig|1469948.3.peg.3638) or (fig|1469948.3.peg.446) or (fig|1469948.3.peg.4067) or (fig|1469948.3.peg.4072) or (fig|1469948.3.peg.3210) or (fig|1469948.3.peg.4069) or (fig|1469948.3.peg.2578) or (fig|1469948.3.peg.3149)) or (fig|1469948.3.peg.1583).
- ATP + Inositol 1 3 4 trisphosphate <=> ADP + Inositol 1 3 4 5 tetrakisphosphate in the cytosol_0. ATP 1D myo inositol 1 3 4 trisphosphate 5 phosphotransferase, encoded by fig|1469948.3.peg.2679.
- H + L Threonine phosphate => CO2 + R 1 Aminopropan 2 yl phosphate in the cytosol_0. L threonine O 3 phosphate carboxy lyase, encoded by fig|1469948.3.peg.2083.
- NAD + 5beta Cholestane 3alpha 7alpha 26 triol <=> NADH + H + 3alpha 7alpha Dihydroxy 5beta cholestan 26 al in the cytosol_0. R04805, encoded by (fig|1469948.3.peg.3152) or (fig|1469948.3.peg.89) or (fig|1469948.3.peg.606) or (fig|1469948.3.peg.3476) or (fig|1469948.3.peg.4166) or (fig|1469948.3.peg.3478).
- Xylose <=> D Lyxulose in the cytosol_0. D xylose aldose ketose isomerase, encoded by fig|1469948.3.peg.3251.
- H2O + Brachiose => 2 D Glucose in the cytosol_0. Isomaltose 6 alpha D glucanohydrolase, encoded by (fig|1469948.3.peg.760) or (fig|1469948.3.peg.450).
- H2O + NAD + 3 Methylsalicylaldehyde <=> NADH + 2 H + 3 Methylsalicylate in the cytosol_0. R06914, encoded by fig|1469948.3.peg.1457.
- => RNA transcription in the cytosol_0. RNA transcription, encoded by unknown gene and (fig|1469948.3.peg.695) and (fig|1469948.3.peg.3190) and unknown gene and (fig|1469948.3.peg.2322) and unknown genes and (fig|1469948.3.peg.2399) and unknown gene and (fig|1469948.3.peg.1215) and (fig|1469948.3.peg.2400) and (fig|1469948.3.peg.1556).
- H2O + 4 Guanidinobutanamide => NH3 + 4 Guanidinobutanoate in the cytosol_0. 4 Guanidinobutanamide amidohydrolase, encoded by fig|1469948.3.peg.2190.
- NAD + 2 keto 3 deoxygluconate <=> NADH + H + 2 5 Diketo 3 deoxy D gluconate in the cytosol_0. 2 Dehydro 3 deoxy D gluconate NAD 5 oxidoreductase, encoded by fig|1469948.3.peg.3283.
- H2O + Dihydrophloroglucinol <=> H + 3 Hydroxy 5 oxohexanoate in the cytosol_0. R07831, encoded by fig|1469948.3.peg.2079.
- 2 H2O + Arabinan => 3 L Arabinose in the cytosol_0. alpha N arabinofuranosidase, encoded by ((fig|1469948.3.peg.3452) or (fig|1469948.3.peg.3673)) or (fig|1469948.3.peg.3677).